One subsystem of AGORA 1.03 Bacteroides sp. 1_1_30, a genome-scale metabolic model of Bacteroides sp. 1_1_30: 6 reactions and 12 genes.

- Arabinotriose + 2 Water -> 3 L-arabinose in the extracellular space. arabinotriose arabinosidase, encoded by 457387.3.peg.1396 or 457387.3.peg.2719 or 457387.3.peg.3590 or 457387.3.peg.3599.
- Water + mannotriose (beta-1,4) <-> D-Galactose + Melibiose in the cytosol. Alpha-galactosidase (EC 3.2.1.22), encoded by (457387.3.peg.1729 and 457387.3.peg.1730 and 457387.3.peg.1732) or 457387.3.peg.2246 or 457387.3.peg.2355 or 457387.3.peg.2455 or 457387.3.peg.2509.
- Water + Stachyose <-> D-Galactose + Raffinose in the cytosol. a-galactosidase (stachyose), encoded by (457387.3.peg.1729 and 457387.3.peg.1730 and 457387.3.peg.1732) or 457387.3.peg.2246 or 457387.3.peg.2355 or 457387.3.peg.2455 or 457387.3.peg.2509.
- Water + Raffinose -> D-Galactose + Sucrose in the cytosol. Raffinose galactohydrolase (EC 3.2.1, 3.2.1.22), encoded by (457387.3.peg.1729 and 457387.3.peg.1730 and 457387.3.peg.1732) or 457387.3.peg.2246 or 457387.3.peg.2355 or 457387.3.peg.2455 or 457387.3.peg.2509.
- Water + Raffinose -> D-Fructose + Melibiose in the cytosol. raffinose hydrolyzing enzyme (EC 3.2.1.26), encoded by 457387.3.peg.4255.
- Water + Melibiose -> D-Galactose + D-glucose in the cytosol. a-galactosidase (melibiose) (EC 3.2.1.22), encoded by (457387.3.peg.1729 and 457387.3.peg.1730 and 457387.3.peg.1732) or 457387.3.peg.2246 or 457387.3.peg.2355 or 457387.3.peg.2455 or 457387.3.peg.2509.

Genes: 457387.3.peg.1396, 457387.3.peg.2719, 457387.3.peg.3590, 457387.3.peg.3599, 457387.3.peg.1729, 457387.3.peg.1730, 457387.3.peg.1732, 457387.3.peg.2246, 457387.3.peg.2355, 457387.3.peg.2455, 457387.3.peg.2509, 457387.3.peg.4255

Subsystem: Plant polysaccharide degradation